MEint14260 (celawson87/reverseEcology): Methane metabolism
Organism: an organism or community that the file does not name
4 reactions and 4 genes.
The model file names no subsystems; reactions are grouped by the subsystem or pathway that their identifiers have in BiGG, VMH, KEGG or MetaCyc, so a group may be only a fragment of its pathway.

- Reduced coenzyme F420 + 5,10-Methylenetetrahydromethanopterin <=> Coenzyme F420 + 5-Methyl-H4MPT in the cytosol. 5,10-Methylenetetrahydromethanopterin:coenzyme-F420 oxidoreductase (EC 1.5.98.2, 1.5.99.11), encoded by MEint14260_CDS_2097.
- D-fructose-1,6-bisphosphate <=> Glycerone-phosphate + Glyceraldehyde3-phosphate in the cytosol. D-Fructose-1,6-bisphosphate D-glyceraldehyde-3-phosphate-lyase (EC 4.1.2.13), encoded by MEint14260_CDS_2063.
- ATP + D-fructose-6-phosphate <=> ADP + D-fructose-1,6-bisphosphate in the cytosol. ATP:D-fructose-6-phosphate 1-phosphotransferase (EC 2.7.1.11), encoded by MEint14260_CDS_1773.
- H2O + D-fructose-1,6-bisphosphate => Phosphate + H+ + D-fructose-6-phosphate in the cytosol. D-Fructose-1,6-bisphosphate 1-phosphohydrolase (EC 3.1.3.11), encoded by MEint14260_CDS_3101.